queuosine biosynthesis in an organism or community that the file does not name
Subsystem of bin_169 (David-Lee86/min-com-choc), a genome-scale metabolic model of an organism or community that the file does not name. It holds 4 reactions and 6 genes.

1. queuine:NADP+ oxidoreductase
   preQ0 + 2 NADPH + 3 H+ -> preQ1 + 2 NADP+  (cytosol)
   Genes: bin_169_contig9_8831_9676_-

2. Q-insertase
   a guanine34 in tRNA + preQ1 -> a 7-aminomethyl-7-deazaguanosine34 in tRNA + guanine  (cytosol)
   Genes: bin_169_contig23_30017_31090_-

3. S-adenosylmethionine:tRNA ribosyltransferase-isomerase
   S-adenosyl-L-methionine + a 7-aminomethyl-7-deazaguanosine34 in tRNA -> an epoxyqueuosine34 in tRNA + adenine + L-methionine + H+  (cytosol)
   Genes: bin_169_contig23_31178_32248_-

4. RXN-12104
   an epoxyqueuosine34 in tRNA + a reduced two electron carrier -> a queuosine34 in tRNA + an oxidized electron carrier + H2O  (cytosol)
   Genes: (bin_169_contig64_28670_28993_+) or (bin_169_contig64_29080_29760_+) or (bin_169_contig57_41855_42511_-)